Glyoxylate Metabolism in an organism or community that the file does not name
Subsystem of iEcolC_1368 (pascalaldo/bigg_models_data), a genome-scale metabolic model of an organism or community that the file does not name. It holds 4 reactions and 4 genes.

- 2 Glyoxylate + H+ → 2-Hydroxy-3-oxopropanoate + CO2 in the cytosol. glyoxalate carboligase (EC 4.1.1.47), encoded by EcolC_3115.
- ATP + (R)-Glycerate → 3-Phospho-D-glycerate + ADP + H+ in the cytosol. glycerate kinase (EC 2.7.1.31), encoded by EcolC_3109.
- NADH + H+ + Glyoxylate → NAD+ + Glycolate in the cytosol. Glycolate dehydrogenase (NAD) (EC 1.1.1.26, 1.1.1.29, 1.1.1.79), encoded by EcolC_0163 or EcolC_2566.
- Glyoxylate + H+ + NADPH → Glycolate + NADP+ in the cytosol. Glycolate dehydrogenase (NADP) (EC 1.1.1.79), encoded by EcolC_2566 or EcolC_0163.